One subsystem of AGORA2 Acinetobacter nosocomialis NIPH 2119, a genome-scale metabolic model of Acinetobacter nosocomialis NIPH 2119, version 2.01: 30 reactions and 11 genes.

1. 3-deoxy-D-manno-octulosonic-acid 8-phosphate synthease, reversible, EC 2.5.1.55
   D-Arabinose 5-phosphate + H2O + Phosphoenolpyruvate ⇌ 3-Deoxy-D-manno-octulosonate 8-phosphate + phosphate  (cytosol)
   Genes: F984_RS08470

2. 3-deoxy-manno-octulosonate-8-phosphatase, EC 3.1.3.45
   H2O + 3-Deoxy-D-manno-octulosonate 8-phosphate → 3-Deoxy-D-manno-2-octulosonate + phosphate  (cytosol)
   Genes: F984_RS12330

3. 3-deoxy-manno-octulosonate cytidylyltransferase, EC 2.7.7.38
   CTP + 3-Deoxy-D-manno-2-octulosonate → CMP-3-deoxy-D-manno-octulosonate + Diphosphate  (cytosol)
   Genes: F984_RS10300

4. 3-deoxy-D-manno-octulosonic acid transferase, EC 2.4.99.13
   CMP-3-deoxy-D-manno-octulosonate + KDO-lipid IV(A) ⇌ CMP + H+ + KDO(2)-lipid IV(A)  (cytosol)

5. Endotoxin Synthesis (lauroyl transferase), EC 2.3.1.-
   Dodecanoyl-ACP (n-C12:0ACP) + KDO(2)-lipid IV(A) → acyl carrier protein + KDO(2)-lipid IV(A) with laurate  (cytosol)
   Genes: F984_RS06420 or F984_RS04655 or F984_RS16140

6. Endotoxin Synthesis (myristoyl transferase), EC 2.3.1.-
   KDO(2)-lipid IV(A) with laurate + Myristoyl-ACP (n-C14:0ACP) → acyl carrier protein + KDO(2)-lipid (A)  (cytosol)

7. heptosyltransferase I (LPS core synthesis), EC 2.4.1.-
   ADP-L-glycero-D-manno-heptose + KDO(2)-lipid (A) → ADP + H+ + heptosyl-kdo2-lipidA  (cytosol)

8. heptosyltransferase II (LPS core synthesis), EC 2.4.1.-
   ADP-L-glycero-D-manno-heptose + heptosyl-kdo2-lipidA → ADP + H+ + heptosyl-heptosyl-kdo2-lipidA  (cytosol)

9. LPS heptose kinase I (LPS core synthesis), EC 2.7.1.166
   ATP + heptosyl-heptosyl-kdo2-lipidA → ADP + H+ + phospho-heptosyl-heptosyl-kdo2-lipidA  (cytosol)

10. heptosyltransferase III (LPS core synthesis), EC 2.4.1.-
   ADP-L-glycero-D-manno-heptose + phospho-heptosyl-heptosyl-kdo2-lipidA → ADP + H+ + heptosyl-phospho-heptosyl-heptosyl-kdo2-lipidA  (cytosol)

11. LPS heptose kinase II (LPS core synthesis), EC 2.7.1.167
   ATP + heptosyl-phospho-heptosyl-heptosyl-kdo2-lipidA → ADP + H+ + phospho-heptosyl-phospho-heptosyl-heptosyl-kdo2-lipidA  (cytosol)

12. 3-deoxy-D-manno-octulosonic acid transferase III (LPS core biosynthesis), EC 2.4.99.12
   CMP-3-deoxy-D-manno-octulosonate + phospho-heptosyl-phospho-heptosyl-heptosyl-kdo2-lipidA → CMP + H+ + kdo-phospho-heptosyl-phospho-heptosyl-heptosyl-kdo2-lipidA  (cytosol)

13. rhamnosyltransferase I (LPS core biosynthesis), EC 2.4.1.-
   dTDP-L-rhamnose + kdo-phospho-heptosyl-phospho-heptosyl-heptosyl-kdo2-lipidA → dTDP + H+ + inner core oligosaccharide lipid A (E coli)  (cytosol)

14. glucosyltransferase I (LPS core synthesis), EC 2.4.1.-
   inner core oligosaccharide lipid A (E coli) + UDPglucose → glucosyl-inner core oligosaccharide lipid A + H+ + UDP  (cytosol)

15. galactosyltransferase I (LPS core synthesis), EC 2.4.1.-
   glucosyl-inner core oligosaccharide lipid A + UDPglucose → galactosyl-glucosyl-inner core oligosaccharide lipid A + H+ + UDP  (cytosol)

16. glucosyltransferase II (LPS core synthesis), EC 2.4.1.-
   galactosyl-glucosyl-inner core oligosaccharide lipid A + UDPglucose → glucosyl-galactosyl-glucosyl-inner core oligosaccharide lipid A + H+ + UDP  (cytosol)

17. glucosyltransferase III (LPS core synthesis), EC 2.4.1.-
   glucosyl-galactosyl-glucosyl-inner core oligosaccharide lipid A + UDPglucose → glucosyl-glucosyl-galactosyl-glucosyl-inner core oligosaccharide lipid A + H+ + UDP  (cytosol)

18. heptosyltransferase IV (LPS core synthesis), EC 2.4.1.56
   ADP-L-glycero-D-manno-heptose + glucosyl-glucosyl-galactosyl-glucosyl-inner core oligosaccharide lipid A → ADP + core oligosaccharide lipid A + H+  (cytosol)

19. 3-deoxy-D-manno-octulosonic acid transferase, EC 2.4.99.12
   CMP-3-deoxy-D-manno-octulosonate + 2,3,23-Tetrakis(beta-hydroxymyristoyl)-D-glucosaminyl-1,6-beta-D-glucosamine 1,4-bisphosphate → CMP + H+ + KDO-lipid IV(A)  (cytosol)

20. sedoheptulose 7-phosphate isomerase (reversible), EC 5.3.1.-
   Sedoheptulose 7-phosphate ⇌ D-Glycero-D-manno-heptose 7-phosphate  (cytosol)

21. D-glycero-D-manno-heptose 7-phosphate kinase, EC 2.7.1.167, 2.7.7.70
   ATP + D-Glycero-D-manno-heptose 7-phosphate → ADP + D-Glycero-D-manno-heptose 1,7-bisphosphate + H+  (cytosol)

22. D-glycero-D-manno-heptose 1,7-bisphosphate phosphatase, EC 3.1.3.82, 3.1.3.83
   D-Glycero-D-manno-heptose 1,7-bisphosphate + H2O → D-Glycero-D-manno-heptose 1-phosphate + phosphate  (cytosol)

23. D-glycero-D-manno-hepose 1-phosphate adenyltransferase, EC 2.7.1.167, 2.7.7.70
   ATP + D-Glycero-D-manno-heptose 1-phosphate + H+ → ADP-D-glycero-D-manno-heptose + Diphosphate  (cytosol)

24. ADP-D-glycero-D-manno-heptose epimerase, EC 5.1.3.20
   ADP-D-glycero-D-manno-heptose → ADP-L-glycero-D-manno-heptose  (cytosol)

25. dTDP-4-dehydrorhamnose reductase, reversible, EC 1.1.1.133
   dTDP-4-dehydro-6-deoxy-L-mannose(2-) + H+ + NADPH ⇌ dTDP-L-rhamnose + NADP+  (cytosol)

26. UDP-3-O-acetylglucosamine deacetylase, EC 3.5.1.108
   H2O + UDP-3-O-(3-hydroxytetradecanoyl)-N-acetylglucosamine → Acetate + UDP-3-O-(3-hydroxytetradecanoyl)-D-glucosamine  (cytosol)
   Genes: F984_RS19115

27. UDP-3-O-(3-hydroxymyristoyl)glucosamine acyltransferase, EC 2.3.1.191
   (R)-3-Hydroxytetradecanoyl-[acyl-carrier protein] + UDP-3-O-(3-hydroxytetradecanoyl)-D-glucosamine → acyl carrier protein + H+ + UDP-2,3-bis(3-hydroxytetradecanoyl)glucosamine  (cytosol)
   Genes: F984_RS08080

28. Lipid A disaccaride synthase, EC 2.4.1.182
   2,3-Bis(3-hydroxytetradecanoyl)-beta-D-glucosaminyl 1-phosphate + UDP-2,3-bis(3-hydroxytetradecanoyl)glucosamine → H+ + Lipid A Disaccharide + UDP  (cytosol)
   Genes: F984_RS09900

29. Tetraacyldisaccharide 4kinase, EC 2.7.1.130
   ATP + Lipid A Disaccharide → ADP + H+ + 2,3,23-Tetrakis(beta-hydroxymyristoyl)-D-glucosaminyl-1,6-beta-D-glucosamine 1,4-bisphosphate  (cytosol)
   Genes: F984_RS10305

30. UDP-sugar hydrolase, EC 3.6.1.45
   H2O + UDP-2,3-bis(3-hydroxytetradecanoyl)glucosamine → 2 H+ + 2,3-Bis(3-hydroxytetradecanoyl)-beta-D-glucosaminyl 1-phosphate + UMP  (cytosol)
   Genes: F984_RS06980

Subsystem: Lipopolysaccharide biosynthesis